One subsystem of Model Exported from COBRA Toolbox (emilpaulitz/PCM), a genome-scale metabolic model of an organism or community that the file does not name: 4 reactions and 4 genes.

reaction | equation | compartment | EC | gene rule | PMID
ATP:dADP phosphotransferase | Adenosine 5-triphosphate + dADP + 0.00284732 prot_G01281 -> Adenosine 5-diphosphate + dATP | chloroplast | 2.7.4.6 | ATTanz_1_5G62780 | -
ATP:dGDP phosphotransferase | Adenosine 5-triphosphate + H+, proton + dGDP + 0.00342846 prot_O49203 -> Adenosine 5-diphosphate + dGTP | chloroplast | 2.7.4.6 | At4g11010 | -
ATP:dGDP phosphotransferase | Adenosine 5-triphosphate + H+, proton + dGDP + 0.00343365 prot_Q8LAH8 -> Adenosine 5-diphosphate + dGTP | chloroplast | 2.7.4.6 | At4g23900 | -
ATP:dGDP phosphotransferase | Adenosine 5-triphosphate + H+, proton + dGDP + 0.00340394 prot_O64903 -> Adenosine 5-diphosphate + dGTP | chloroplast | 2.7.4.6 | At5g63310 | -

Subsystem: MetaCyc:purine deoxyribonucleosides salvage